D-Arginine and D-ornithine metabolism in [Ruminococcaceae] bacterium CIM:MAG 1403 (metagenomic species pangenome msp_0521)
Subsystem of Gut microbiome atlas model msp_0521, a genome-scale metabolic model of [Ruminococcaceae] bacterium CIM:MAG 1403 (metagenomic species pangenome msp_0521). It holds 3 reactions.
The model file names no subsystems; reactions are grouped by the subsystem or pathway that their identifiers have in BiGG, VMH, KEGG or MetaCyc, so a group may be only a fragment of its pathway.

reaction | equation | compartment | EC | gene rule | PMID
rxn02931: D-threo-2,4-diaminopentanoate:NADP+ oxidoreductase(phosphorylating) | H2O + NADP + 2,4-Diaminopentanoate <=> NADPH + NH3 + H+ + 2-Amino-4-oxopentanoate | cytosol | 1.2.1.12, 1.4.1.12 | - | -
rxn06168: D-Ornithine:2-oxoglutarate aminotransferase | D-Ornithine + 2-Oxo acid <=> H+ + 2-Oxo-5-aminovalerate + D-Amino acid | cytosol | 2.6.1.21 | - | -
rxn06281: D-Arginine:2-oxoglutarate aminotransferase | D-Arginine + 2-Oxo acid <=> H+ + 2-Oxo-5-guanidinopentanoate + D-Amino acid | cytosol | 2.6.1.21 | - | -